Eubacterium hallii DSM 3353 (danielan49378-dotcom/spatial-dfba-microbiome): COA SYNTHESIS
Organism: Anaerobutyricum hallii DSM 3353
3 reactions and 3 genes.
The model file names no subsystems; reactions are grouped by the subsystem or pathway that their identifiers have in BiGG, VMH, KEGG or MetaCyc, so a group may be only a fragment of its pathway.

- ATP-energy + Pantetheine <-> ADP + H+ + Pantetheine 4-phosphate in the cytosol. ATP:Pantothenate 4-Phosphotransferase, encoded by 411469.3.1072_9.peg.
- ATP-energy + H+ + Pantetheine 4-phosphate -> Dephospho-CoA + Diphosphate in the cytosol. Phosphopantetheine Adenylyltransferase (Ec 2.7.7.3), encoded by 411469.3.1218_15.peg.
- D-4-Phosphopantothenate + CTP + L-cysteine -> N-((R)-4-Phosphopantothenoyl)-L-cysteine + CMP + H+ + Diphosphate in the cytosol. (R)-4-Phosphopantothenate:L-Cysteine Ligase Ec:6.3.2.5, encoded by 411469.3.2051.peg.